A KEGG organism pathway
Organism: Helicobacter pylori F30 (Prokaryotes > Bacteria > Campylobacterota > Helicobacter)
Genes are placed on KEGG's reference pathway by orthology. The organism may not use every step.

[Genes]
* ligA (HPF30_0714): NAD-dependent DNA ligase LigA [K01972; EC 6.5.1.2]
* dnaE (HPF30_1327): DNA polymerase III subunit alpha [K02337; EC 2.7.7.7]
* dnaN (HPF30_0821): DNA polymerase III subunit beta [K02338; EC 2.7.7.7]
* HPF30_0150: DNA polymerase III subunit delta [K02340; EC 2.7.7.7]
* holB (HPF30_0165): DNA polymerase III subunit delta' [K02341; EC 2.7.7.7]
* dnaQ (HPF30_1420): DNA polymerase III subunit epsilon [K02342; EC 2.7.7.7]
* dnaX (HPF30_0618): DNA polymerase III subunits gamma and tau [K02343; EC 2.7.7.7]
* ssb (HPF30_0152): single-strand DNA-binding protein [K03111]
* xseA (HPF30_1037): exodeoxyribonuclease VII large subunit [K03601; EC 3.1.11.6]
* HPF30_1350: hypothetical protein [K03602; EC 3.1.11.6]
* rep (HPF30_0428): rep helicase, single-stranded DNA-dependent ATPase [K03657; EC 5.6.2.4]
* rep (HPF30_1346): DNA helicase II [K03657; EC 5.6.2.4]
* HPF30_0840: Type II adenine specific DNA methyltransferase [K06223; EC 2.1.1.72]
* HPF30_1369: Type II adenine specific DNA methyltransferase [K06223; EC 2.1.1.72]
* mutS (HPF30_0705): DNA mismatch repair protein MutS2 [K07456]
* recJ (HPF30_0950): single-stranded-DNA-specific exonuclease [K07462; EC 3.1.-.-]

The pathway described above: Mismatch repair - Helicobacter pylori F30
KEGG pathway hpf03430
Class: Genetic Information Processing > Replication and repair
